Phosphatidylethanolamine N-methyltransferase (PEMT, UniProt Q9UBM1) (part 4 of 14)

Organism: Homo sapiens

Reactions catalysed
S-Adenosylmethionine + PE(18:1(9Z)/20:1(11Z)) => S-Adenosylhomocysteine + PE-NMe(18:1(9Z)/20:1(11Z))
PE-NMe(18:1(9Z)/20:1(11Z)) + S-Adenosylmethionine => PE-NMe2(18:1(9Z)/20:1(11Z)) + S-Adenosylhomocysteine
S-Adenosylmethionine + PE-NMe2(18:1(9Z)/20:1(11Z)) => S-Adenosylhomocysteine + PC(18:1(9Z)/20:1(11Z))
S-Adenosylmethionine + PE(18:1(9Z)/20:2(11Z,14Z)) => S-Adenosylhomocysteine + PE-NMe(18:1(9Z)/20:2(11Z,14Z))
PE-NMe(18:1(9Z)/20:2(11Z,14Z)) + S-Adenosylmethionine => PE-NMe2(18:1(9Z)/20:2(11Z,14Z)) + S-Adenosylhomocysteine
S-Adenosylmethionine + PE-NMe2(18:1(9Z)/20:2(11Z,14Z)) => S-Adenosylhomocysteine + PC(18:1(9Z)/20:2(11Z,14Z))
S-Adenosylmethionine + PE(18:1(9Z)/20:3(5Z,8Z,11Z)) => S-Adenosylhomocysteine + PE-NMe(18:1(9Z)/20:3(5Z,8Z,11Z))
PE-NMe(18:1(9Z)/20:3(5Z,8Z,11Z)) + S-Adenosylmethionine => PE-NMe2(18:1(9Z)/20:3(5Z,8Z,11Z)) + S-Adenosylhomocysteine
S-Adenosylmethionine + PE-NMe2(18:1(9Z)/20:3(5Z,8Z,11Z)) => S-Adenosylhomocysteine + PC(18:1(9Z)/20:3(5Z,8Z,11Z))
S-Adenosylmethionine + PE(18:1(9Z)/20:3(8Z,11Z,14Z)) => S-Adenosylhomocysteine + PE-NMe(18:1(9Z)/20:3(8Z,11Z,14Z))
PE-NMe(18:1(9Z)/20:3(8Z,11Z,14Z)) + S-Adenosylmethionine => PE-NMe2(18:1(9Z)/20:3(8Z,11Z,14Z)) + S-Adenosylhomocysteine
S-Adenosylmethionine + PE-NMe2(18:1(9Z)/20:3(8Z,11Z,14Z)) => S-Adenosylhomocysteine + PC(18:1(9Z)/20:3(8Z,11Z,14Z))
S-Adenosylmethionine + PE(18:1(9Z)/20:4(5Z,8Z,11Z,14Z)) => S-Adenosylhomocysteine + PE-NMe(18:1(9Z)/20:4(5Z,8Z,11Z,14Z))
PE-NMe(18:1(9Z)/20:4(5Z,8Z,11Z,14Z)) + S-Adenosylmethionine => PE-NMe2(18:1(9Z)/20:4(5Z,8Z,11Z,14Z)) + S-Adenosylhomocysteine
S-Adenosylmethionine + PE-NMe2(18:1(9Z)/20:4(5Z,8Z,11Z,14Z)) => S-Adenosylhomocysteine + PC(18:1(9Z)/20:4(5Z,8Z,11Z,14Z))
S-Adenosylmethionine + PE(18:1(9Z)/20:4(8Z,11Z,14Z,17Z)) => S-Adenosylhomocysteine + PE-NMe(18:1(9Z)/20:4(8Z,11Z,14Z,17Z))
PE-NMe(18:1(9Z)/20:4(8Z,11Z,14Z,17Z)) + S-Adenosylmethionine => PE-NMe2(18:1(9Z)/20:4(8Z,11Z,14Z,17Z)) + S-Adenosylhomocysteine
S-Adenosylmethionine + PE-NMe2(18:1(9Z)/20:4(8Z,11Z,14Z,17Z)) => S-Adenosylhomocysteine + PC(18:1(9Z)/20:4(8Z,11Z,14Z,17Z))
S-Adenosylmethionine + PE(18:1(9Z)/20:5(5Z,8Z,11Z,14Z,17Z)) => S-Adenosylhomocysteine + PE-NMe(18:1(9Z)/20:5(5Z,8Z,11Z,14Z,17Z))
PE-NMe(18:1(9Z)/20:5(5Z,8Z,11Z,14Z,17Z)) + S-Adenosylmethionine => PE-NMe2(18:1(9Z)/20:5(5Z,8Z,11Z,14Z,17Z)) + S-Adenosylhomocysteine
S-Adenosylmethionine + PE-NMe2(18:1(9Z)/20:5(5Z,8Z,11Z,14Z,17Z)) => S-Adenosylhomocysteine + PC(18:1(9Z)/20:5(5Z,8Z,11Z,14Z,17Z))
S-Adenosylmethionine + PE(18:1(9Z)/22:0) => S-Adenosylhomocysteine + PE-NMe(18:1(9Z)/22:0)
PE-NMe(18:1(9Z)/22:0) + S-Adenosylmethionine => PE-NMe2(18:1(9Z)/22:0) + S-Adenosylhomocysteine
S-Adenosylmethionine + PE-NMe2(18:1(9Z)/22:0) => S-Adenosylhomocysteine + PC(18:1(9Z)/22:0)
S-Adenosylmethionine + PE(18:1(9Z)/22:1(13Z)) => S-Adenosylhomocysteine + PE-NMe(18:1(9Z)/22:1(13Z))
PE-NMe(18:1(9Z)/22:1(13Z)) + S-Adenosylmethionine => PE-NMe2(18:1(9Z)/22:1(13Z)) + S-Adenosylhomocysteine
S-Adenosylmethionine + PE-NMe2(18:1(9Z)/22:1(13Z)) => S-Adenosylhomocysteine + PC(18:1(9Z)/22:1(13Z))
S-Adenosylmethionine + PE(18:1(9Z)/22:2(13Z,16Z)) => S-Adenosylhomocysteine + PE-NMe(18:1(9Z)/22:2(13Z,16Z))
PE-NMe(18:1(9Z)/22:2(13Z,16Z)) + S-Adenosylmethionine => PE-NMe2(18:1(9Z)/22:2(13Z,16Z)) + S-Adenosylhomocysteine
S-Adenosylmethionine + PE-NMe2(18:1(9Z)/22:2(13Z,16Z)) => S-Adenosylhomocysteine + PC(18:1(9Z)/22:2(13Z,16Z))
S-Adenosylmethionine + PE(18:1(9Z)/22:4(7Z,10Z,13Z,16Z)) => S-Adenosylhomocysteine + PE-NMe(18:1(9Z)/22:4(7Z,10Z,13Z,16Z))
PE-NMe(18:1(9Z)/22:4(7Z,10Z,13Z,16Z)) + S-Adenosylmethionine => PE-NMe2(18:1(9Z)/22:4(7Z,10Z,13Z,16Z)) + S-Adenosylhomocysteine
S-Adenosylmethionine + PE-NMe2(18:1(9Z)/22:4(7Z,10Z,13Z,16Z)) => S-Adenosylhomocysteine + PC(18:1(9Z)/22:4(7Z,10Z,13Z,16Z))
S-Adenosylmethionine + PE(18:1(9Z)/22:5(4Z,7Z,10Z,13Z,16Z)) => S-Adenosylhomocysteine + PE-NMe(18:1(9Z)/22:5(4Z,7Z,10Z,13Z,16Z))
PE-NMe(18:1(9Z)/22:5(4Z,7Z,10Z,13Z,16Z)) + S-Adenosylmethionine => PE-NMe2(18:1(9Z)/22:5(4Z,7Z,10Z,13Z,16Z)) + S-Adenosylhomocysteine
S-Adenosylmethionine + PE-NMe2(18:1(9Z)/22:5(4Z,7Z,10Z,13Z,16Z)) => S-Adenosylhomocysteine + PC(18:1(9Z)/22:5(4Z,7Z,10Z,13Z,16Z))
S-Adenosylmethionine + PE(18:1(9Z)/22:5(7Z,10Z,13Z,16Z,19Z)) => S-Adenosylhomocysteine + PE-NMe(18:1(9Z)/22:5(7Z,10Z,13Z,16Z,19Z))
PE-NMe(18:1(9Z)/22:5(7Z,10Z,13Z,16Z,19Z)) + S-Adenosylmethionine => PE-NMe2(18:1(9Z)/22:5(7Z,10Z,13Z,16Z,19Z)) + S-Adenosylhomocysteine
S-Adenosylmethionine + PE-NMe2(18:1(9Z)/22:5(7Z,10Z,13Z,16Z,19Z)) => S-Adenosylhomocysteine + PC(18:1(9Z)/22:5(7Z,10Z,13Z,16Z,19Z))
S-Adenosylmethionine + PE(18:1(9Z)/22:6(4Z,7Z,10Z,13Z,16Z,19Z)) => S-Adenosylhomocysteine + PE-NMe(18:1(9Z)/22:6(4Z,7Z,10Z,13Z,16Z,19Z))
PE-NMe(18:1(9Z)/22:6(4Z,7Z,10Z,13Z,16Z,19Z)) + S-Adenosylmethionine => PE-NMe2(18:1(9Z)/22:6(4Z,7Z,10Z,13Z,16Z,19Z)) + S-Adenosylhomocysteine
S-Adenosylmethionine + PE-NMe2(18:1(9Z)/22:6(4Z,7Z,10Z,13Z,16Z,19Z)) => S-Adenosylhomocysteine + PC(18:1(9Z)/22:6(4Z,7Z,10Z,13Z,16Z,19Z))
S-Adenosylmethionine + PE(18:1(9Z)/24:0) => S-Adenosylhomocysteine + PE-NMe(18:1(9Z)/24:0)
PE-NMe(18:1(9Z)/24:0) + S-Adenosylmethionine => PE-NMe2(18:1(9Z)/24:0) + S-Adenosylhomocysteine
S-Adenosylmethionine + PE-NMe2(18:1(9Z)/24:0) => S-Adenosylhomocysteine + PC(18:1(9Z)/24:0)
S-Adenosylmethionine + PE(18:2(9Z,12Z)/14:0) => S-Adenosylhomocysteine + PE-NMe(18:2(9Z,12Z)/14:0)
PE-NMe(18:2(9Z,12Z)/14:0) + S-Adenosylmethionine => PE-NMe2(18:2(9Z,12Z)/14:0) + S-Adenosylhomocysteine
S-Adenosylmethionine + PE-NMe2(18:2(9Z,12Z)/14:0) => S-Adenosylhomocysteine + PC(18:2(9Z,12Z)/14:0)
S-Adenosylmethionine + PE(18:2(9Z,12Z)/14:1(9Z)) => S-Adenosylhomocysteine + PE-NMe(18:2(9Z,12Z)/14:1(9Z))
PE-NMe(18:2(9Z,12Z)/14:1(9Z)) + S-Adenosylmethionine => PE-NMe2(18:2(9Z,12Z)/14:1(9Z)) + S-Adenosylhomocysteine
S-Adenosylmethionine + PE-NMe2(18:2(9Z,12Z)/14:1(9Z)) => S-Adenosylhomocysteine + PC(18:2(9Z,12Z)/14:1(9Z))
S-Adenosylmethionine + PE(18:2(9Z,12Z)/15:0) => S-Adenosylhomocysteine + PE-NMe(18:2(9Z,12Z)/15:0)
PE-NMe(18:2(9Z,12Z)/15:0) + S-Adenosylmethionine => PE-NMe2(18:2(9Z,12Z)/15:0) + S-Adenosylhomocysteine
S-Adenosylmethionine + PE-NMe2(18:2(9Z,12Z)/15:0) => S-Adenosylhomocysteine + PC(18:2(9Z,12Z)/15:0)
S-Adenosylmethionine + PE(18:2(9Z,12Z)/16:0) => S-Adenosylhomocysteine + PE-NMe(18:2(9Z,12Z)/16:0)
PE-NMe(18:2(9Z,12Z)/16:0) + S-Adenosylmethionine => PE-NMe2(18:2(9Z,12Z)/16:0) + S-Adenosylhomocysteine
S-Adenosylmethionine + PE-NMe2(18:2(9Z,12Z)/16:0) => S-Adenosylhomocysteine + PC(18:2(9Z,12Z)/16:0)
S-Adenosylmethionine + PE(18:2(9Z,12Z)/16:1(9Z)) => S-Adenosylhomocysteine + PE-NMe(18:2(9Z,12Z)/16:1(9Z))
PE-NMe(18:2(9Z,12Z)/16:1(9Z)) + S-Adenosylmethionine => PE-NMe2(18:2(9Z,12Z)/16:1(9Z)) + S-Adenosylhomocysteine
S-Adenosylmethionine + PE-NMe2(18:2(9Z,12Z)/16:1(9Z)) => S-Adenosylhomocysteine + PC(18:2(9Z,12Z)/16:1(9Z))
S-Adenosylmethionine + PE(18:2(9Z,12Z)/18:0) => S-Adenosylhomocysteine + PE-NMe(18:2(9Z,12Z)/18:0)
PE-NMe(18:2(9Z,12Z)/18:0) + S-Adenosylmethionine => PE-NMe2(18:2(9Z,12Z)/18:0) + S-Adenosylhomocysteine
S-Adenosylmethionine + PE-NMe2(18:2(9Z,12Z)/18:0) => S-Adenosylhomocysteine + PC(18:2(9Z,12Z)/18:0)
S-Adenosylmethionine + PE(18:2(9Z,12Z)/18:1(11Z)) => S-Adenosylhomocysteine + PE-NMe(18:2(9Z,12Z)/18:1(11Z))
PE-NMe(18:2(9Z,12Z)/18:1(11Z)) + S-Adenosylmethionine => PE-NMe2(18:2(9Z,12Z)/18:1(11Z)) + S-Adenosylhomocysteine
S-Adenosylmethionine + PE-NMe2(18:2(9Z,12Z)/18:1(11Z)) => S-Adenosylhomocysteine + PC(18:2(9Z,12Z)/18:1(11Z))
S-Adenosylmethionine + PE(18:2(9Z,12Z)/18:1(9Z)) => S-Adenosylhomocysteine + PE-NMe(18:2(9Z,12Z)/18:1(9Z))
PE-NMe(18:2(9Z,12Z)/18:1(9Z)) + S-Adenosylmethionine => PE-NMe2(18:2(9Z,12Z)/18:1(9Z)) + S-Adenosylhomocysteine
S-Adenosylmethionine + PE-NMe2(18:2(9Z,12Z)/18:1(9Z)) => S-Adenosylhomocysteine + PC(18:2(9Z,12Z)/18:1(9Z))
S-Adenosylmethionine + PE(18:2(9Z,12Z)/18:2(9Z,12Z)) => S-Adenosylhomocysteine + PE-NMe(18:2(9Z,12Z)/18:2(9Z,12Z))
PE-NMe(18:2(9Z,12Z)/18:2(9Z,12Z)) + S-Adenosylmethionine => PE-NMe2(18:2(9Z,12Z)/18:2(9Z,12Z)) + S-Adenosylhomocysteine
S-Adenosylmethionine + PE-NMe2(18:2(9Z,12Z)/18:2(9Z,12Z)) => S-Adenosylhomocysteine + PC(18:2(9Z,12Z)/18:2(9Z,12Z))
S-Adenosylmethionine + PE(18:2(9Z,12Z)/18:3(6Z,9Z,12Z)) => S-Adenosylhomocysteine + PE-NMe(18:2(9Z,12Z)/18:3(6Z,9Z,12Z))
PE-NMe(18:2(9Z,12Z)/18:3(6Z,9Z,12Z)) + S-Adenosylmethionine => PE-NMe2(18:2(9Z,12Z)/18:3(6Z,9Z,12Z)) + S-Adenosylhomocysteine
S-Adenosylmethionine + PE-NMe2(18:2(9Z,12Z)/18:3(6Z,9Z,12Z)) => S-Adenosylhomocysteine + PC(18:2(9Z,12Z)/18:3(6Z,9Z,12Z))
S-Adenosylmethionine + PE(18:2(9Z,12Z)/18:3(9Z,12Z,15Z)) => S-Adenosylhomocysteine + PE-NMe(18:2(9Z,12Z)/18:3(9Z,12Z,15Z))
PE-NMe(18:2(9Z,12Z)/18:3(9Z,12Z,15Z)) + S-Adenosylmethionine => PE-NMe2(18:2(9Z,12Z)/18:3(9Z,12Z,15Z)) + S-Adenosylhomocysteine
S-Adenosylmethionine + PE-NMe2(18:2(9Z,12Z)/18:3(9Z,12Z,15Z)) => S-Adenosylhomocysteine + PC(18:2(9Z,12Z)/18:3(9Z,12Z,15Z))
S-Adenosylmethionine + PE(18:2(9Z,12Z)/18:4(6Z,9Z,12Z,15Z)) => S-Adenosylhomocysteine + PE-NMe(18:2(9Z,12Z)/18:4(6Z,9Z,12Z,15Z))
PE-NMe(18:2(9Z,12Z)/18:4(6Z,9Z,12Z,15Z)) + S-Adenosylmethionine => PE-NMe2(18:2(9Z,12Z)/18:4(6Z,9Z,12Z,15Z)) + S-Adenosylhomocysteine
S-Adenosylmethionine + PE-NMe2(18:2(9Z,12Z)/18:4(6Z,9Z,12Z,15Z)) => S-Adenosylhomocysteine + PC(18:2(9Z,12Z)/18:4(6Z,9Z,12Z,15Z))
S-Adenosylmethionine + PE(18:2(9Z,12Z)/20:0) => S-Adenosylhomocysteine + PE-NMe(18:2(9Z,12Z)/20:0)
PE-NMe(18:2(9Z,12Z)/20:0) + S-Adenosylmethionine => PE-NMe2(18:2(9Z,12Z)/20:0) + S-Adenosylhomocysteine
S-Adenosylmethionine + PE-NMe2(18:2(9Z,12Z)/20:0) => S-Adenosylhomocysteine + PC(18:2(9Z,12Z)/20:0)
S-Adenosylmethionine + PE(18:2(9Z,12Z)/20:1(11Z)) => S-Adenosylhomocysteine + PE-NMe(18:2(9Z,12Z)/20:1(11Z))
PE-NMe(18:2(9Z,12Z)/20:1(11Z)) + S-Adenosylmethionine => PE-NMe2(18:2(9Z,12Z)/20:1(11Z)) + S-Adenosylhomocysteine
S-Adenosylmethionine + PE-NMe2(18:2(9Z,12Z)/20:1(11Z)) => S-Adenosylhomocysteine + PC(18:2(9Z,12Z)/20:1(11Z))
S-Adenosylmethionine + PE(18:2(9Z,12Z)/20:2(11Z,14Z)) => S-Adenosylhomocysteine + PE-NMe(18:2(9Z,12Z)/20:2(11Z,14Z))
PE-NMe(18:2(9Z,12Z)/20:2(11Z,14Z)) + S-Adenosylmethionine => PE-NMe2(18:2(9Z,12Z)/20:2(11Z,14Z)) + S-Adenosylhomocysteine
S-Adenosylmethionine + PE-NMe2(18:2(9Z,12Z)/20:2(11Z,14Z)) => S-Adenosylhomocysteine + PC(18:2(9Z,12Z)/20:2(11Z,14Z))
S-Adenosylmethionine + PE(18:2(9Z,12Z)/20:3(5Z,8Z,11Z)) => S-Adenosylhomocysteine + PE-NMe(18:2(9Z,12Z)/20:3(5Z,8Z,11Z))
PE-NMe(18:2(9Z,12Z)/20:3(5Z,8Z,11Z)) + S-Adenosylmethionine => PE-NMe2(18:2(9Z,12Z)/20:3(5Z,8Z,11Z)) + S-Adenosylhomocysteine
S-Adenosylmethionine + PE-NMe2(18:2(9Z,12Z)/20:3(5Z,8Z,11Z)) => S-Adenosylhomocysteine + PC(18:2(9Z,12Z)/20:3(5Z,8Z,11Z))
S-Adenosylmethionine + PE(18:2(9Z,12Z)/20:3(8Z,11Z,14Z)) => S-Adenosylhomocysteine + PE-NMe(18:2(9Z,12Z)/20:3(8Z,11Z,14Z))
PE-NMe(18:2(9Z,12Z)/20:3(8Z,11Z,14Z)) + S-Adenosylmethionine => PE-NMe2(18:2(9Z,12Z)/20:3(8Z,11Z,14Z)) + S-Adenosylhomocysteine
S-Adenosylmethionine + PE-NMe2(18:2(9Z,12Z)/20:3(8Z,11Z,14Z)) => S-Adenosylhomocysteine + PC(18:2(9Z,12Z)/20:3(8Z,11Z,14Z))
S-Adenosylmethionine + PE(18:2(9Z,12Z)/20:4(5Z,8Z,11Z,14Z)) => S-Adenosylhomocysteine + PE-NMe(18:2(9Z,12Z)/20:4(5Z,8Z,11Z,14Z))
PE-NMe(18:2(9Z,12Z)/20:4(5Z,8Z,11Z,14Z)) + S-Adenosylmethionine => PE-NMe2(18:2(9Z,12Z)/20:4(5Z,8Z,11Z,14Z)) + S-Adenosylhomocysteine
S-Adenosylmethionine + PE-NMe2(18:2(9Z,12Z)/20:4(5Z,8Z,11Z,14Z)) => S-Adenosylhomocysteine + PC(18:2(9Z,12Z)/20:4(5Z,8Z,11Z,14Z))
S-Adenosylmethionine + PE(18:2(9Z,12Z)/20:4(8Z,11Z,14Z,17Z)) => S-Adenosylhomocysteine + PE-NMe(18:2(9Z,12Z)/20:4(8Z,11Z,14Z,17Z))
PE-NMe(18:2(9Z,12Z)/20:4(8Z,11Z,14Z,17Z)) + S-Adenosylmethionine => PE-NMe2(18:2(9Z,12Z)/20:4(8Z,11Z,14Z,17Z)) + S-Adenosylhomocysteine
S-Adenosylmethionine + PE-NMe2(18:2(9Z,12Z)/20:4(8Z,11Z,14Z,17Z)) => S-Adenosylhomocysteine + PC(18:2(9Z,12Z)/20:4(8Z,11Z,14Z,17Z))
S-Adenosylmethionine + PE(18:2(9Z,12Z)/20:5(5Z,8Z,11Z,14Z,17Z)) => S-Adenosylhomocysteine + PE-NMe(18:2(9Z,12Z)/20:5(5Z,8Z,11Z,14Z,17Z))
PE-NMe(18:2(9Z,12Z)/20:5(5Z,8Z,11Z,14Z,17Z)) + S-Adenosylmethionine => PE-NMe2(18:2(9Z,12Z)/20:5(5Z,8Z,11Z,14Z,17Z)) + S-Adenosylhomocysteine
S-Adenosylmethionine + PE-NMe2(18:2(9Z,12Z)/20:5(5Z,8Z,11Z,14Z,17Z)) => S-Adenosylhomocysteine + PC(18:2(9Z,12Z)/20:5(5Z,8Z,11Z,14Z,17Z))
S-Adenosylmethionine + PE(18:2(9Z,12Z)/22:0) => S-Adenosylhomocysteine + PE-NMe(18:2(9Z,12Z)/22:0)
PE-NMe(18:2(9Z,12Z)/22:0) + S-Adenosylmethionine => PE-NMe2(18:2(9Z,12Z)/22:0) + S-Adenosylhomocysteine
S-Adenosylmethionine + PE-NMe2(18:2(9Z,12Z)/22:0) => S-Adenosylhomocysteine + PC(18:2(9Z,12Z)/22:0)
S-Adenosylmethionine + PE(18:2(9Z,12Z)/22:1(13Z)) => S-Adenosylhomocysteine + PE-NMe(18:2(9Z,12Z)/22:1(13Z))
PE-NMe(18:2(9Z,12Z)/22:1(13Z)) + S-Adenosylmethionine => PE-NMe2(18:2(9Z,12Z)/22:1(13Z)) + S-Adenosylhomocysteine
S-Adenosylmethionine + PE-NMe2(18:2(9Z,12Z)/22:1(13Z)) => S-Adenosylhomocysteine + PC(18:2(9Z,12Z)/22:1(13Z))
S-Adenosylmethionine + PE(18:2(9Z,12Z)/22:2(13Z,16Z)) => S-Adenosylhomocysteine + PE-NMe(18:2(9Z,12Z)/22:2(13Z,16Z))
PE-NMe(18:2(9Z,12Z)/22:2(13Z,16Z)) + S-Adenosylmethionine => PE-NMe2(18:2(9Z,12Z)/22:2(13Z,16Z)) + S-Adenosylhomocysteine
S-Adenosylmethionine + PE-NMe2(18:2(9Z,12Z)/22:2(13Z,16Z)) => S-Adenosylhomocysteine + PC(18:2(9Z,12Z)/22:2(13Z,16Z))
S-Adenosylmethionine + PE(18:2(9Z,12Z)/22:4(7Z,10Z,13Z,16Z)) => S-Adenosylhomocysteine + PE-NMe(18:2(9Z,12Z)/22:4(7Z,10Z,13Z,16Z))
PE-NMe(18:2(9Z,12Z)/22:4(7Z,10Z,13Z,16Z)) + S-Adenosylmethionine => PE-NMe2(18:2(9Z,12Z)/22:4(7Z,10Z,13Z,16Z)) + S-Adenosylhomocysteine
S-Adenosylmethionine + PE-NMe2(18:2(9Z,12Z)/22:4(7Z,10Z,13Z,16Z)) => S-Adenosylhomocysteine + PC(18:2(9Z,12Z)/22:4(7Z,10Z,13Z,16Z))
S-Adenosylmethionine + PE(18:2(9Z,12Z)/22:5(4Z,7Z,10Z,13Z,16Z)) => S-Adenosylhomocysteine + PE-NMe(18:2(9Z,12Z)/22:5(4Z,7Z,10Z,13Z,16Z))
PE-NMe(18:2(9Z,12Z)/22:5(4Z,7Z,10Z,13Z,16Z)) + S-Adenosylmethionine => PE-NMe2(18:2(9Z,12Z)/22:5(4Z,7Z,10Z,13Z,16Z)) + S-Adenosylhomocysteine
S-Adenosylmethionine + PE-NMe2(18:2(9Z,12Z)/22:5(4Z,7Z,10Z,13Z,16Z)) => S-Adenosylhomocysteine + PC(18:2(9Z,12Z)/22:5(4Z,7Z,10Z,13Z,16Z))
S-Adenosylmethionine + PE(18:2(9Z,12Z)/22:5(7Z,10Z,13Z,16Z,19Z)) => S-Adenosylhomocysteine + PE-NMe(18:2(9Z,12Z)/22:5(7Z,10Z,13Z,16Z,19Z))
PE-NMe(18:2(9Z,12Z)/22:5(7Z,10Z,13Z,16Z,19Z)) + S-Adenosylmethionine => PE-NMe2(18:2(9Z,12Z)/22:5(7Z,10Z,13Z,16Z,19Z)) + S-Adenosylhomocysteine
S-Adenosylmethionine + PE-NMe2(18:2(9Z,12Z)/22:5(7Z,10Z,13Z,16Z,19Z)) => S-Adenosylhomocysteine + PC(18:2(9Z,12Z)/22:5(7Z,10Z,13Z,16Z,19Z))
S-Adenosylmethionine + PE(18:2(9Z,12Z)/22:6(4Z,7Z,10Z,13Z,16Z,19Z)) => S-Adenosylhomocysteine + PE-NMe(18:2(9Z,12Z)/22:6(4Z,7Z,10Z,13Z,16Z,19Z))
PE-NMe(18:2(9Z,12Z)/22:6(4Z,7Z,10Z,13Z,16Z,19Z)) + S-Adenosylmethionine => PE-NMe2(18:2(9Z,12Z)/22:6(4Z,7Z,10Z,13Z,16Z,19Z)) + S-Adenosylhomocysteine
S-Adenosylmethionine + PE-NMe2(18:2(9Z,12Z)/22:6(4Z,7Z,10Z,13Z,16Z,19Z)) => S-Adenosylhomocysteine + PC(18:2(9Z,12Z)/22:6(4Z,7Z,10Z,13Z,16Z,19Z))
S-Adenosylmethionine + PE(18:2(9Z,12Z)/24:0) => S-Adenosylhomocysteine + PE-NMe(18:2(9Z,12Z)/24:0)
PE-NMe(18:2(9Z,12Z)/24:0) + S-Adenosylmethionine => PE-NMe2(18:2(9Z,12Z)/24:0) + S-Adenosylhomocysteine
S-Adenosylmethionine + PE-NMe2(18:2(9Z,12Z)/24:0) => S-Adenosylhomocysteine + PC(18:2(9Z,12Z)/24:0)
S-Adenosylmethionine + PE(18:2(9Z,12Z)/24:1(15Z)) => S-Adenosylhomocysteine + PE-NMe(18:2(9Z,12Z)/24:1(15Z))
PE-NMe(18:2(9Z,12Z)/24:1(15Z)) + S-Adenosylmethionine => PE-NMe2(18:2(9Z,12Z)/24:1(15Z)) + S-Adenosylhomocysteine
S-Adenosylmethionine + PE-NMe2(18:2(9Z,12Z)/24:1(15Z)) => S-Adenosylhomocysteine + PC(18:2(9Z,12Z)/24:1(15Z))
S-Adenosylmethionine + PE(18:3(6Z,9Z,12Z)/14:0) => S-Adenosylhomocysteine + PE-NMe(18:3(6Z,9Z,12Z)/14:0)
PE-NMe(18:3(6Z,9Z,12Z)/14:0) + S-Adenosylmethionine => PE-NMe2(18:3(6Z,9Z,12Z)/14:0) + S-Adenosylhomocysteine
S-Adenosylmethionine + PE-NMe2(18:3(6Z,9Z,12Z)/14:0) => S-Adenosylhomocysteine + PC(18:3(6Z,9Z,12Z)/14:0)
S-Adenosylmethionine + PE(18:3(6Z,9Z,12Z)/14:1(9Z)) => S-Adenosylhomocysteine + PE-NMe(18:3(6Z,9Z,12Z)/14:1(9Z))
PE-NMe(18:3(6Z,9Z,12Z)/14:1(9Z)) + S-Adenosylmethionine => PE-NMe2(18:3(6Z,9Z,12Z)/14:1(9Z)) + S-Adenosylhomocysteine
S-Adenosylmethionine + PE-NMe2(18:3(6Z,9Z,12Z)/14:1(9Z)) => S-Adenosylhomocysteine + PC(18:3(6Z,9Z,12Z)/14:1(9Z))
S-Adenosylmethionine + PE(18:3(6Z,9Z,12Z)/15:0) => S-Adenosylhomocysteine + PE-NMe(18:3(6Z,9Z,12Z)/15:0)
PE-NMe(18:3(6Z,9Z,12Z)/15:0) + S-Adenosylmethionine => PE-NMe2(18:3(6Z,9Z,12Z)/15:0) + S-Adenosylhomocysteine
S-Adenosylmethionine + PE-NMe2(18:3(6Z,9Z,12Z)/15:0) => S-Adenosylhomocysteine + PC(18:3(6Z,9Z,12Z)/15:0)
S-Adenosylmethionine + PE(18:3(6Z,9Z,12Z)/16:0) => S-Adenosylhomocysteine + PE-NMe(18:3(6Z,9Z,12Z)/16:0)
PE-NMe(18:3(6Z,9Z,12Z)/16:0) + S-Adenosylmethionine => PE-NMe2(18:3(6Z,9Z,12Z)/16:0) + S-Adenosylhomocysteine
S-Adenosylmethionine + PE-NMe2(18:3(6Z,9Z,12Z)/16:0) => S-Adenosylhomocysteine + PC(18:3(6Z,9Z,12Z)/16:0)
S-Adenosylmethionine + PE(18:3(6Z,9Z,12Z)/16:1(9Z)) => S-Adenosylhomocysteine + PE-NMe(18:3(6Z,9Z,12Z)/16:1(9Z))
PE-NMe(18:3(6Z,9Z,12Z)/16:1(9Z)) + S-Adenosylmethionine => PE-NMe2(18:3(6Z,9Z,12Z)/16:1(9Z)) + S-Adenosylhomocysteine
S-Adenosylmethionine + PE-NMe2(18:3(6Z,9Z,12Z)/16:1(9Z)) => S-Adenosylhomocysteine + PC(18:3(6Z,9Z,12Z)/16:1(9Z))
S-Adenosylmethionine + PE(18:3(6Z,9Z,12Z)/18:0) => S-Adenosylhomocysteine + PE-NMe(18:3(6Z,9Z,12Z)/18:0)
PE-NMe(18:3(6Z,9Z,12Z)/18:0) + S-Adenosylmethionine => PE-NMe2(18:3(6Z,9Z,12Z)/18:0) + S-Adenosylhomocysteine
S-Adenosylmethionine + PE-NMe2(18:3(6Z,9Z,12Z)/18:0) => S-Adenosylhomocysteine + PC(18:3(6Z,9Z,12Z)/18:0)
S-Adenosylmethionine + PE(18:3(6Z,9Z,12Z)/18:1(11Z)) => S-Adenosylhomocysteine + PE-NMe(18:3(6Z,9Z,12Z)/18:1(11Z))
PE-NMe(18:3(6Z,9Z,12Z)/18:1(11Z)) + S-Adenosylmethionine => PE-NMe2(18:3(6Z,9Z,12Z)/18:1(11Z)) + S-Adenosylhomocysteine
S-Adenosylmethionine + PE-NMe2(18:3(6Z,9Z,12Z)/18:1(11Z)) => S-Adenosylhomocysteine + PC(18:3(6Z,9Z,12Z)/18:1(11Z))
S-Adenosylmethionine + PE(18:3(6Z,9Z,12Z)/18:1(9Z)) => S-Adenosylhomocysteine + PE-NMe(18:3(6Z,9Z,12Z)/18:1(9Z))
PE-NMe(18:3(6Z,9Z,12Z)/18:1(9Z)) + S-Adenosylmethionine => PE-NMe2(18:3(6Z,9Z,12Z)/18:1(9Z)) + S-Adenosylhomocysteine
S-Adenosylmethionine + PE-NMe2(18:3(6Z,9Z,12Z)/18:1(9Z)) => S-Adenosylhomocysteine + PC(18:3(6Z,9Z,12Z)/18:1(9Z))
S-Adenosylmethionine + PE(18:3(6Z,9Z,12Z)/18:2(9Z,12Z)) => S-Adenosylhomocysteine + PE-NMe(18:3(6Z,9Z,12Z)/18:2(9Z,12Z))
PE-NMe(18:3(6Z,9Z,12Z)/18:2(9Z,12Z)) + S-Adenosylmethionine => PE-NMe2(18:3(6Z,9Z,12Z)/18:2(9Z,12Z)) + S-Adenosylhomocysteine
S-Adenosylmethionine + PE-NMe2(18:3(6Z,9Z,12Z)/18:2(9Z,12Z)) => S-Adenosylhomocysteine + PC(18:3(6Z,9Z,12Z)/18:2(9Z,12Z))
S-Adenosylmethionine + PE(18:3(6Z,9Z,12Z)/18:3(6Z,9Z,12Z)) => S-Adenosylhomocysteine + PE-NMe(18:3(6Z,9Z,12Z)/18:3(6Z,9Z,12Z))
PE-NMe(18:3(6Z,9Z,12Z)/18:3(6Z,9Z,12Z)) + S-Adenosylmethionine => PE-NMe2(18:3(6Z,9Z,12Z)/18:3(6Z,9Z,12Z)) + S-Adenosylhomocysteine
S-Adenosylmethionine + PE-NMe2(18:3(6Z,9Z,12Z)/18:3(6Z,9Z,12Z)) => S-Adenosylhomocysteine + PC(18:3(6Z,9Z,12Z)/18:3(6Z,9Z,12Z))
S-Adenosylmethionine + PE(18:3(6Z,9Z,12Z)/18:3(9Z,12Z,15Z)) => S-Adenosylhomocysteine + PE-NMe(18:3(6Z,9Z,12Z)/18:3(9Z,12Z,15Z))
PE-NMe(18:3(6Z,9Z,12Z)/18:3(9Z,12Z,15Z)) + S-Adenosylmethionine => PE-NMe2(18:3(6Z,9Z,12Z)/18:3(9Z,12Z,15Z)) + S-Adenosylhomocysteine
S-Adenosylmethionine + PE-NMe2(18:3(6Z,9Z,12Z)/18:3(9Z,12Z,15Z)) => S-Adenosylhomocysteine + PC(18:3(6Z,9Z,12Z)/18:3(9Z,12Z,15Z))
S-Adenosylmethionine + PE(18:3(6Z,9Z,12Z)/18:4(6Z,9Z,12Z,15Z)) => S-Adenosylhomocysteine + PE-NMe(18:3(6Z,9Z,12Z)/18:4(6Z,9Z,12Z,15Z))
PE-NMe(18:3(6Z,9Z,12Z)/18:4(6Z,9Z,12Z,15Z)) + S-Adenosylmethionine => PE-NMe2(18:3(6Z,9Z,12Z)/18:4(6Z,9Z,12Z,15Z)) + S-Adenosylhomocysteine
S-Adenosylmethionine + PE-NMe2(18:3(6Z,9Z,12Z)/18:4(6Z,9Z,12Z,15Z)) => S-Adenosylhomocysteine + PC(18:3(6Z,9Z,12Z)/18:4(6Z,9Z,12Z,15Z))
S-Adenosylmethionine + PE(18:3(6Z,9Z,12Z)/20:0) => S-Adenosylhomocysteine + PE-NMe(18:3(6Z,9Z,12Z)/20:0)
PE-NMe(18:3(6Z,9Z,12Z)/20:0) + S-Adenosylmethionine => PE-NMe2(18:3(6Z,9Z,12Z)/20:0) + S-Adenosylhomocysteine
S-Adenosylmethionine + PE-NMe2(18:3(6Z,9Z,12Z)/20:0) => S-Adenosylhomocysteine + PC(18:3(6Z,9Z,12Z)/20:0)
S-Adenosylmethionine + PE(18:3(6Z,9Z,12Z)/20:1(11Z)) => S-Adenosylhomocysteine + PE-NMe(18:3(6Z,9Z,12Z)/20:1(11Z))
PE-NMe(18:3(6Z,9Z,12Z)/20:1(11Z)) + S-Adenosylmethionine => PE-NMe2(18:3(6Z,9Z,12Z)/20:1(11Z)) + S-Adenosylhomocysteine
S-Adenosylmethionine + PE-NMe2(18:3(6Z,9Z,12Z)/20:1(11Z)) => S-Adenosylhomocysteine + PC(18:3(6Z,9Z,12Z)/20:1(11Z))
S-Adenosylmethionine + PE(18:3(6Z,9Z,12Z)/20:2(11Z,14Z)) => S-Adenosylhomocysteine + PE-NMe(18:3(6Z,9Z,12Z)/20:2(11Z,14Z))
PE-NMe(18:3(6Z,9Z,12Z)/20:2(11Z,14Z)) + S-Adenosylmethionine => PE-NMe2(18:3(6Z,9Z,12Z)/20:2(11Z,14Z)) + S-Adenosylhomocysteine
S-Adenosylmethionine + PE-NMe2(18:3(6Z,9Z,12Z)/20:2(11Z,14Z)) => S-Adenosylhomocysteine + PC(18:3(6Z,9Z,12Z)/20:2(11Z,14Z))
S-Adenosylmethionine + PE(18:3(6Z,9Z,12Z)/20:3(5Z,8Z,11Z)) => S-Adenosylhomocysteine + PE-NMe(18:3(6Z,9Z,12Z)/20:3(5Z,8Z,11Z))
PE-NMe(18:3(6Z,9Z,12Z)/20:3(5Z,8Z,11Z)) + S-Adenosylmethionine => PE-NMe2(18:3(6Z,9Z,12Z)/20:3(5Z,8Z,11Z)) + S-Adenosylhomocysteine
S-Adenosylmethionine + PE-NMe2(18:3(6Z,9Z,12Z)/20:3(5Z,8Z,11Z)) => S-Adenosylhomocysteine + PC(18:3(6Z,9Z,12Z)/20:3(5Z,8Z,11Z))
S-Adenosylmethionine + PE(18:3(6Z,9Z,12Z)/20:3(8Z,11Z,14Z)) => S-Adenosylhomocysteine + PE-NMe(18:3(6Z,9Z,12Z)/20:3(8Z,11Z,14Z))
PE-NMe(18:3(6Z,9Z,12Z)/20:3(8Z,11Z,14Z)) + S-Adenosylmethionine => PE-NMe2(18:3(6Z,9Z,12Z)/20:3(8Z,11Z,14Z)) + S-Adenosylhomocysteine
S-Adenosylmethionine + PE-NMe2(18:3(6Z,9Z,12Z)/20:3(8Z,11Z,14Z)) => S-Adenosylhomocysteine + PC(18:3(6Z,9Z,12Z)/20:3(8Z,11Z,14Z))
S-Adenosylmethionine + PE(18:3(6Z,9Z,12Z)/20:4(5Z,8Z,11Z,14Z)) => S-Adenosylhomocysteine + PE-NMe(18:3(6Z,9Z,12Z)/20:4(5Z,8Z,11Z,14Z))
PE-NMe(18:3(6Z,9Z,12Z)/20:4(5Z,8Z,11Z,14Z)) + S-Adenosylmethionine => PE-NMe2(18:3(6Z,9Z,12Z)/20:4(5Z,8Z,11Z,14Z)) + S-Adenosylhomocysteine
S-Adenosylmethionine + PE-NMe2(18:3(6Z,9Z,12Z)/20:4(5Z,8Z,11Z,14Z)) => S-Adenosylhomocysteine + PC(18:3(6Z,9Z,12Z)/20:4(5Z,8Z,11Z,14Z))
S-Adenosylmethionine + PE(18:3(6Z,9Z,12Z)/20:4(8Z,11Z,14Z,17Z)) => S-Adenosylhomocysteine + PE-NMe(18:3(6Z,9Z,12Z)/20:4(8Z,11Z,14Z,17Z))
PE-NMe(18:3(6Z,9Z,12Z)/20:4(8Z,11Z,14Z,17Z)) + S-Adenosylmethionine => PE-NMe2(18:3(6Z,9Z,12Z)/20:4(8Z,11Z,14Z,17Z)) + S-Adenosylhomocysteine
S-Adenosylmethionine + PE-NMe2(18:3(6Z,9Z,12Z)/20:4(8Z,11Z,14Z,17Z)) => S-Adenosylhomocysteine + PC(18:3(6Z,9Z,12Z)/20:4(8Z,11Z,14Z,17Z))
S-Adenosylmethionine + PE(18:3(6Z,9Z,12Z)/20:5(5Z,8Z,11Z,14Z,17Z)) => S-Adenosylhomocysteine + PE-NMe(18:3(6Z,9Z,12Z)/20:5(5Z,8Z,11Z,14Z,17Z))
PE-NMe(18:3(6Z,9Z,12Z)/20:5(5Z,8Z,11Z,14Z,17Z)) + S-Adenosylmethionine => PE-NMe2(18:3(6Z,9Z,12Z)/20:5(5Z,8Z,11Z,14Z,17Z)) + S-Adenosylhomocysteine
S-Adenosylmethionine + PE-NMe2(18:3(6Z,9Z,12Z)/20:5(5Z,8Z,11Z,14Z,17Z)) => S-Adenosylhomocysteine + PC(18:3(6Z,9Z,12Z)/20:5(5Z,8Z,11Z,14Z,17Z))
S-Adenosylmethionine + PE(18:3(6Z,9Z,12Z)/22:0) => S-Adenosylhomocysteine + PE-NMe(18:3(6Z,9Z,12Z)/22:0)
PE-NMe(18:3(6Z,9Z,12Z)/22:0) + S-Adenosylmethionine => PE-NMe2(18:3(6Z,9Z,12Z)/22:0) + S-Adenosylhomocysteine